Pathway: Bacterial chemotaxis - Pseudomonas alvandae B21-020
KEGG pathway pcas02030
Organism: Pseudomonas alvandae B21-020 (Prokaryotes > Bacteria > other Gammaproteobacteria > Pseudomonas)
Genes are placed on KEGG's reference pathway by orthology. The organism may not use every step.
Class: Cellular Processes > Cell motility

[Interactions and regulation (reference wiring, genes placed by orthology)]
LOY40_20785 [cheA]/LOY40_11160 [cheA] activates LOY40_20795 [cheY]/LOY40_11170 [cheY], LOY40_20780 [cheB] group (LOY40_20780 [cheB], LOY40_11135 [cheB], LOY40_13050 [cheB], LOY40_15385 [cheBR]) and LOY40_04745 [cheV]/LOY40_06795 [cheV]/LOY40_19985 [cheV] by phosphorylation.
LOY40_20780 [cheB] group activates and inhibits LOY40_01705 [mcp] group (LOY40_01705 [mcp], LOY40_02020 [mcp], LOY40_02135 [mcp], LOY40_02140 [mcp], LOY40_02545 [mcp], LOY40_13950 [mcp], LOY40_15570 [mcp], LOY40_03735 [mcp], LOY40_04105 [mcp], LOY40_16065 [mcp], LOY40_17620 [mcp], LOY40_17640 [mcp], LOY40_18225 [mcp], LOY40_06500 [mcp], LOY40_18665 [mcp], LOY40_18840 [mcp], LOY40_19705 [mcp], LOY40_21585 [mcp], LOY40_24240 [mcp], LOY40_24665 [mcp], LOY40_28275 [mcp], LOY40_10775 [mcp], LOY40_01025 [mcp], LOY40_11155 [mcp], LOY40_11175 [mcp], LOY40_11535 [mcp], LOY40_12155 [mcp], LOY40_12720 [mcp], LOY40_12910 [mcp]) and LOY40_09240 [aer] by demethylation.
LOY40_09240 [aer] activates the complex of LOY40_20755 [cheW]/LOY40_20760 [cheW]/LOY40_11150 [cheW] + LOY40_20785 [cheA]/LOY40_11160 [cheA].
LOY40_01705 [mcp] group activates the complex of LOY40_20755 [cheW]/LOY40_20760 [cheW]/LOY40_11150 [cheW] + LOY40_20785 [cheA]/LOY40_11160 [cheA].
LOY40_20795 [cheY]/LOY40_11170 [cheY] acts indirectly on the complex of fliN + fliM + fliG.
The complex of fliN + fliM + fliG acts indirectly on the complex of motA/LOY40_20775 [motA] + motB/motD.
cheD activates LOY40_01705 [mcp] group and LOY40_09240 [aer].
cheR group (cheR, LOY40_11145 [cheR], LOY40_13045 [cheR], LOY40_15385 [cheBR]) activates and inhibits LOY40_01705 [mcp] group and LOY40_09240 [aer] by methylation.
LOY40_20790 [cheZ] inhibits LOY40_20795 [cheY]/LOY40_11170 [cheY] by dephosphorylation.
fliN inhibits LOY40_20795 [cheY]/LOY40_11170 [cheY] by dephosphorylation.
D-Ribose activates LOY40_16305 [rbsB]/LOY40_19095 [rbsB].
Dipeptide activates LOY40_04220 [dppA] group (LOY40_04220 [dppA], LOY40_04230 [dppA], LOY40_04235 [dppA], LOY40_04240 [dppA], LOY40_28410 [dppA]).

[Genes]
LOY40_01705: methyl-accepting chemotaxis protein [K03406]
LOY40_02020: methyl-accepting chemotaxis protein [K03406]
LOY40_02135: methyl-accepting chemotaxis protein [K03406]
LOY40_02140: methyl-accepting chemotaxis protein [K03406]
LOY40_02545: methyl-accepting chemotaxis protein [K03406]
LOY40_13950: methyl-accepting chemotaxis protein [K03406]
LOY40_15570: PAS domain-containing methyl-accepting chemotaxis protein [K03406]
LOY40_03735: methyl-accepting chemotaxis protein [K03406]
LOY40_04105: methyl-accepting chemotaxis protein [K03406]
LOY40_16065: methyl-accepting chemotaxis protein [K03406]
LOY40_17620: methyl-accepting chemotaxis protein [K03406]
LOY40_17640: methyl-accepting chemotaxis protein [K03406]
LOY40_18225: methyl-accepting chemotaxis protein [K03406]
LOY40_06500: methyl-accepting chemotaxis protein [K03406]
LOY40_18665: methyl-accepting chemotaxis protein [K03406]
LOY40_18840: methyl-accepting chemotaxis protein [K03406]
LOY40_19705: methyl-accepting chemotaxis protein [K03406]
LOY40_21585: methyl-accepting chemotaxis protein [K03406]
LOY40_24240: methyl-accepting chemotaxis protein [K03406]
LOY40_24665: methyl-accepting chemotaxis protein [K03406]
LOY40_28275: methyl-accepting chemotaxis protein [K03406]
LOY40_10775: methyl-accepting chemotaxis protein [K03406]
LOY40_01025: methyl-accepting chemotaxis protein [K03406]
LOY40_11155: methyl-accepting chemotaxis protein [K03406]
LOY40_11175: methyl-accepting chemotaxis protein [K03406]
LOY40_11535: methyl-accepting chemotaxis protein [K03406]
LOY40_12155: methyl-accepting chemotaxis protein [K03406]
LOY40_12720: methyl-accepting chemotaxis protein [K03406]
LOY40_12910: methyl-accepting chemotaxis protein [K03406]
LOY40_09240: methyl-accepting chemotaxis protein [K03776]
LOY40_16305: substrate-binding domain-containing protein [K10439]
LOY40_19095: sugar ABC transporter substrate-binding protein [K10439]
LOY40_04220: ABC transporter substrate-binding protein [K12368]
LOY40_04230: ABC transporter substrate-binding protein [K12368]
LOY40_04235: ABC transporter substrate-binding protein [K12368]
LOY40_04240: ABC transporter substrate-binding protein [K12368]
LOY40_28410: ABC transporter substrate-binding protein [K12368]
LOY40_20785: chemotaxis protein CheA [K03407; EC 2.7.13.3]
LOY40_11160: chemotaxis protein CheA [K03407; EC 2.7.13.3]
LOY40_20755: chemotaxis protein CheW [K03408]
LOY40_20760: chemotaxis protein CheW [K03408]
LOY40_11150: chemotaxis protein CheW [K03408]
LOY40_20795: chemotaxis response regulator CheY [K03413]
LOY40_11170: response regulator [K03413]
LOY40_20790: protein phosphatase CheZ [K03414]
LOY40_20780: chemotaxis response regulator protein-glutamate methylesterase [K03412; EC 3.1.1.61, 3.5.1.44]
LOY40_11135: chemotaxis response regulator protein-glutamate methylesterase [K03412; EC 3.1.1.61, 3.5.1.44]
LOY40_13050: chemotaxis protein CheB [K03412; EC 3.1.1.61, 3.5.1.44]
LOY40_15385: PAS domain S-box protein [K13924; EC 2.1.1.80, 3.1.1.61]
LOY40_04745: chemotaxis protein [K03415]
LOY40_06795: chemotaxis protein CheV [K03415]
LOY40_19985: chemotaxis protein CheV [K03415]
cheD (LOY40_11140): chemoreceptor glutamine deamidase CheD [K03411; EC 3.5.1.44]
cheR (LOY40_06800): protein-glutamate O-methyltransferase CheR [K00575; EC 2.1.1.80]
LOY40_11145: protein-glutamate O-methyltransferase CheR [K00575; EC 2.1.1.80]
LOY40_13045: protein-glutamate O-methyltransferase CheR [K00575; EC 2.1.1.80]
fliG (LOY40_20895): flagellar motor switch protein FliG [K02410]
fliM (LOY40_20850): flagellar motor switch protein FliM [K02416]
fliN (LOY40_20845): flagellar motor switch protein FliN [K02417]
motA (LOY40_02865): flagellar motor stator protein MotA [K02556]
LOY40_20775: flagellar motor protein [K02556]
motB (LOY40_02870): flagellar motor protein MotB [K02557]
motD (LOY40_20770): flagellar motor protein MotD [K02557]
